Thiamine metabolism in Escherichia coli KTE125
Subsystem of AGORA2 Escherichia coli KTE125, a genome-scale metabolic model of Escherichia coli KTE125, version 2.01. It holds 15 reactions and 21 genes.

- 5-amino-1-(5-phospho-D-ribosyl)imidazole + H2O -> 4-Amino-5-hydroxymethyl-2-methylpyrimidine + glycolaldehyde + 0.5 O2 + phosphate in the cytosol. 4-amino-5-hydroxymethyl-2-methylpyrimidine synthetase, encoded by WIO_RS02105.
- 4-Amino-5-hydroxymethyl-2-methylpyrimidine + ATP -> 4-Amino-2-methyl-5-phosphomethylpyrimidine + ADP + H+ in the cytosol. hydroxymethylpyrimidine kinase (ATP) (EC 2.7.1.49), encoded by WIO_RS11925.
- 4-Amino-2-methyl-5-phosphomethylpyrimidine + ATP -> 2-Methyl-4-amino-5-hydroxymethylpyrimidine diphosphate + ADP in the cytosol. phosphomethylpyrimidine kinase (EC 2.7.4.7), encoded by 1169382.3.2450_18.peg.
- 2-Methyl-4-amino-5-hydroxymethylpyrimidine diphosphate + 4-Methyl-5-(2-phosphoethyl)-thiazole + H+ -> Diphosphate + Thiamin monophosphate in the cytosol. thiamine-phosphate diphosphorylase (EC 2.5.1.3), encoded by WIO_RS02110.
- H2O + Thiamin monophosphate -> phosphate + Thiamin in the cytosol. Thiamin Phosphatase (EC 3.1.3.1, 3.1.3.100, 3.1.3.2), no gene assigned.
- ATP + Thiamin -> ADP + H+ + Thiamin monophosphate in the cytosol. thiamine kinase (EC 2.7.1.89), encoded by WIO_RS17970 or WP_001116589.1.
- ATP + Thiamin monophosphate -> ADP + Thiamine diphosphate in the cytosol. thiamine-phosphate kinase (EC 2.7.4.16), encoded by WP_000742109.1 or WIO_RS23265.
- 2-Methyl-4-amino-5-hydroxymethylpyrimidine diphosphate + 4-Methyl-5-[2-(phosphonooxy)ethyl]-1,3-thiazole-2-carboxylate + 2 H+ <-> CO2 + Diphosphate + Thiamin monophosphate in the cytosol. Thiamine-phosphate diphosphorylase, encoded by 1169382.3.4403_5.peg.
- H2O + Thiamin -> 4-Amino-5-hydroxymethyl-2-methylpyrimidine + 4-Methyl-5-(2-hydroxyethyl)-thiazole + H+ in the cytosol. thiaminase (EC 3.5.99.2), encoded by WP_001237072.1 or WIO_RS21120.
- 4-Methyl-5-(2-hydroxyethyl)-thiazole + ATP -> 4-Methyl-5-(2-phosphoethyl)-thiazole + ADP + H+ in the cytosol. hydroxyethylthiazole kinase (EC 2.7.1.50), encoded by WP_001195596.1 or WIO_RS11920.
- 5-amino-1-(5-phospho-D-ribosyl)imidazole + H2O + NAD+ -> 4-Amino-2-methyl-5-phosphomethylpyrimidine + 2 Formate + 3 H+ + NADH in the cytosol. 4-amino-2-methyl-5-phosphomethylpyrimidine synthetase, no gene assigned.
- 5-amino-1-(5-phospho-D-ribosyl)imidazole + S-Adenosyl-L-methionine -> 4-Amino-2-methyl-5-phosphomethylpyrimidine + carbon monoxide + 5-Deoxyadenosine + Formate + 2 H+ + L-methionine in the cytosol. 4-amino-2-methyl-5-phosphomethylpyrimidine synthetase, encoded by 1169382.3.4404_16.peg.
- Adenylyl-[ThiS protein] + S-sulfanylcysteine-[IscS protein] + NADPH <-> AMP + HS-[IscS protein] + NADP+ + Thiocarboxy-[ThiS protein] in the cytosol. tRNA uracil 4-sulfurtransferase, encoded by 1169382.3.496_15.peg.
- 1-deoxy-D-xylulose 5-phosphate + Iminoglycine + Thiocarboxy-[ThiS protein] <-> 2-[(2R,5Z)-2-Carboxy-4-methylthiazol-5(2H)-ylidene]ethyl phosphate + 2 H2O + H+ + [ThiS protein] in the cytosol. Thiazole synthase, encoded by 1169382.3.4400.peg.
- ATP + L-cysteine + 1-deoxy-D-xylulose 5-phosphate + L-tyrosine -> 4-Hydroxy-benzyl alcohol + 4-Methyl-5-(2-phosphoethyl)-thiazole + L-alanine + AMP + CO2 + H2O + H+ + Diphosphate in the cytosol. thiazole phosphate synthesis, encoded by unknown gene and WIO_RS02115 and unknown gene and WP_000144587.1 and (WP_001166230.1 or WIO_RS02120) and WIO_RS02125.

Genes: WIO_RS02105, 1169382.3.4404_16.peg, 1169382.3.4400.peg, WP_001195596.1, WIO_RS11920, WIO_RS11925, 1169382.3.2450_18.peg, 1169382.3.496_15.peg, WIO_RS02115, WP_000144587.1, WP_001166230.1, WIO_RS02120, WIO_RS02125, WIO_RS17970, WP_001116589.1, WP_001237072.1, WIO_RS21120, WP_000742109.1, WIO_RS23265, WIO_RS02110, 1169382.3.4403_5.peg